Results_151006_Anaerobic_0.25_iMM904_NADcorrected_1127_FTHFLm_g_m_n_c (tlawrence3/Tasmanian-Devil): genome-scale metabolic model of Saccharomyces cerevisiae S288C
File Results_151006_Anaerobic_0.25_iMM904_NADcorrected_1127_FTHFLm_g_m_n_c.mat in the GitHub repository tlawrence3/Tasmanian-Devil.
iMM904_NADcorrected_1127_FTHFLm_g_m_n_c

The model has 668 reactions, 478 metabolites and 447 genes. Metabolites by compartment: cytosol 281, mitochondrion 94, extracellular space 85, endoplasmic reticulum 7, vacuole 4, peroxisome 4, nucleus 3.
The model file names no subsystems; reactions are grouped by the subsystem or pathway that their identifiers have in BiGG, VMH, KEGG or MetaCyc, so a group may be only a fragment of its pathway.

Subsystems (reactions, genes):
- Exchange and demand reactions: 85, 0
- Transport, extracellular: 69, 44
- Transport, Mitochondrial: 57, 6
- Nucleotide Salvage Pathway: 48, 21
- Cofactor and Prosthetic Group Biosynthesis: 26, 17
- Alternate Carbon Metabolism: 23, 42
- Purine and Pyrimidine Biosynthesis: 19, 21
- Reactions with no subsystem: 17, 22
- Valine, leucine, and isoleucine metabolism: 17, 10
- Tyrosine, Tryptophan, and Phenylalanine Metabolism: 17, 18
- Complex Alcohol Metabolism: 16, 14
- Sterol Metabolism: 16, 15
- Folate Metabolism: 15, 12
- Glycolysis / Gluconeogenesis: 15, 30
- Pyruvate metabolism: 14, 22
- Citric Acid Cycle: 14, 22
- Transport: 14, 17
- Methionine Metabolism: 10, 10
- Quinone Biosynthesis: 9, 9
- Arginine and proline metabolism: 8, 9
- Transport, Vacuolar: 8, 3
- Pentose phosphate pathway: 8, 10
- Glycine and Serine Metabolism: 7, 11
- Glycine, serine and threonine metabolism: 7, 6
- Sterol Biosynthesis: 7, 5
- Glutamate metabolism: 6, 7
- Oxidative Phosphorylation: 6, 25
- Transport, Endoplasmic Reticular: 6, 0
- Ubiquinone Biosynthesis: 5, 0
- Cysteine Metabolism: 5, 7
- Alanine and Aspartate Metabolism: 5, 7
- Fatty Acid Metabolism: 5, 5
- Heme Biosynthesis: 4, 2
- Transport, Nuclear: 4, 0
- Fatty acid elongation: 4, 4
- Tryptophan metabolism: 4, 5
- Cholesterol metabolism: 4, 5
- Galactose metabolism: 4, 5
- Starch and sucrose metabolism: 3, 10
- Methylglyoxal Metabolism: 3, 2
- Threonine and Lysine Metabolism: 3, 3
- Transport, Peroxisomal: 3, 0
- Fructose and mannose metabolism: 3, 3
- Thiamine metabolism: 3, 1
- Aminosugars metabolism: 2, 2
- Nucleotides: 2, 2
- Glycine, serine, alanine, and threonine metabolism: 2, 2
- Butanoate metabolism: 2, 1
- Glycoprotein Metabolism: 2, 7
- Glycerolipid metabolism: 2, 2
- Purine synthesis: 2, 2
- Purine metabolism: 2, 2
- NAD Biosynthesis: 2, 3
- Inositol phosphate metabolism: 2, 1
- Phospholipid Metabolism: 2, 1
- Propanoate metabolism: 1, 0
- Transport of unknown mechanism: 1, 0
- IMP Biosynthesis: 1, 1
- Pentose and glucuronate interconversions: 1, 1
- Asparagine metabolism: 1, 4
- Steroid biosynthesis: 1, 1
- Carnitine shuttle: 1, 2
- Fatty Acid Degradation: 1, 3
- Glycerophospholipid metabolism: 1, 1
- Terpenoid backbone biosynthesis: 1, 0
- GlycolysisGluconeogenesis: 1, 1
- Glutathione metabolism: 1, 5
- --: 1, 0
- TCA cycle: 1, 2
- Anaplerotic Reactions: 1, 1
- Aromatic Compounds Degradation, Phenylacetyl CoA Catabolom: 1, 4
- Histidine metabolism: 1, 5
- Methionine and cysteine metabolism: 1, 0
- Cofactor and Prosthetic Group Metabolism: 1, 3
- Xylose Metabolism: 1, 1

Biomass reaction R_biomass_published: 1.1348 1 3 beta D Glucan [cytosol] + 0.4588 L_Alanine [cytosol] + 1.3076 AMP [cytosol] + 0.1607 L_Arginine [cytosol] + 0.1017 L_Asparagine [cytosol] + 0.2975 L_Aspartate [cytosol] + 1e-06 cAMP [cytosol] + 1e-06 Chitin monomer [cytosol] + 0.0471 CMP [cytosol] + 1e-06 Coenzyme_A [cytosol] + 0.0066 L_Cysteine [cytosol] + 0.0036 dTMP [cytosol] + 0.0007 Ergosterol [cytosol] + 1e-06 Flavin adenine dinucleotide oxidized [cytosol] + 0.1054 L_Glutamine [cytosol] + 0.3018 L_Glutamate [cytosol] + 0.2904 Glycine [cytosol] + 0.5185 Glycogen [cytosol] + 0.0484 GMP [cytosol] + 1e-06 Reduced_glutathione [cytosol] + 0.0663 L_Histidine [cytosol] + 0.1927 L_Isoleucine [cytosol] + 0.2964 L_Leucine [cytosol] + 0.2862 L_Lysine [cytosol] + 0.8079 Mannan [cytosol] + 0.0507 L_Methionine [cytosol] + 1e-06 Nicotinamide adenine dinucleotide [cytosol] + 0.1339 L_Phenylalanine [cytosol] + 1e-06 Protoheme [mitochondrion] + 0.1647 L_Proline [cytosol] + 1e-06 Ubiquinone_6 [mitochondrion] + 0.00099 Riboflavin [cytosol] + 0.1854 L_Serine [cytosol] + 1e-06 5 6 7 8 Tetrahydrofolate [cytosol] + 1e-06 Thiamin_triphosphate [cytosol] + 0.1914 L_Threonine [cytosol] + 0.0234 Trehalose [cytosol] + 0.0284 L_Tryptophan [cytosol] + 0.102 L_Tyrosine [cytosol] + 0.0599 UMP [cytosol] + 0.2646 L_Valine [cytosol] + 0.0015 zymosterol [cytosol] =>